One subsystem of Pseudomonas_aeruginosa_BLD18_SEED_model (liaochen1988/Source_code_for_Pseudomonas_Metabolomics_Paper), a genome-scale metabolic model of Pseudomonas aeruginosa: 3 reactions and 2 genes.
The model file names no subsystems; reactions are grouped by the subsystem or pathway that their identifiers have in BiGG, VMH, KEGG or MetaCyc, so a group may be only a fragment of its pathway.

- S-Adenosyl-L-methionine + Cycloartenol <=> S-Adenosyl-homocysteine + H+ + 24-Methylenecycloartanol in the cytosol_0. rxn07312 (EC 2.1.1.41), encoded by fig|287.6643.peg.404.
- S-Adenosyl-L-methionine + Zymosterol <=> S-Adenosyl-homocysteine + H+ + Fecosterol in the cytosol_0. S-Adenosyl-L-methionine:zymosterol C-methyltransferase (EC 2.1.1.41), encoded by fig|287.6643.peg.404.
- Squalene 2,3-oxide <=> Lanosterol in the cytosol_0. (S)-2,3-Epoxysqualene mutase (cyclizing, lanosterol-forming) (EC 5.4.99.7), encoded by fig|287.6643.peg.3030.

Genes: fig|287.6643.peg.404, fig|287.6643.peg.3030

Subsystem: Steroid biosynthesis